['Urea cycle'] in an organism or community that the file does not name
Subsystem of Empty model structure (CompBtBs/COBRAxy), a genome-scale metabolic model of an organism or community that the file does not name. It holds 9 reactions and 8 genes.

1. ASS1, EC 6.3.4.5
   aspartatec + ATPc + citrullinec => AMPc + argininosuccinatec + Hc + Ppic  (cytosol)
   Genes: G_HGNC:758

2. ASL, EC 4.3.2.1
   argininosuccinatec <=> argininec + fumaratec  (cytosol)
   Genes: G_HGNC:746

3. ARG1, EC 3.5.3.1
   argininec + H2Oc => ornithinec + ureac  (cytosol)
   Genes: G_HGNC:663

4. ODC1, EC 4.1.1.17
   Hc + ornithinec => CO2c + putrescinec  (cytosol)
   Genes: G_HGNC:8109

5. AGAT, EC 2.1.4.1
   argininec + glycinec <=> guanidinoacetatec + ornithinec  (cytosol)
   Genes: G_HGNC:4175

6. DmUrea
   ureac [cytosol] => ureax [extracellular]
   Genes: G_HGNC:10919 or G_HGNC:10918

7. ALDH4A1
   Lglu5semialdehydec <=> 1Pyrroline5carboxylatec + H2Oc + Hc  (cytosol)
   Genes: G_HGNC:406

8. ALDH18A1, EC 1.2.1.88, 1.5.1.12
   glutamatem + 2 Hm + NADHm <=> Lglu5semialdehydem + H2Om + NADm  (mitochondrium)
   Genes: G_HGNC:406

9. ExNH3
   NH3c [cytosol] => NH3x [extracellular]